Metabolic pathways - Enterobacter hormaechei subsp. hoffmannii ECR091 (part 3 of 9)
KEGG pathway eclc01100
Organism: Enterobacter hormaechei subsp. hoffmannii ECR091 (Prokaryotes > Bacteria > Enterobacteria > Enterobacter)
Derived from the reference map by orthology, which does not show that the pathway is active here.

## Ubiquinone biosynthesis, prokaryotes, chorismate (+ polyprenyl-PP) => ubiquinol (module M00117, complete in this genome)
Step 6: 2-Polyprenyl-6-methoxyphenol <=> 2-Methoxy-6-all-trans-polyprenyl-1,4-benzoquinol. 2-Polyprenyl-6-methoxyphenol + Oxygen <=> 2-Methoxy-6-all-trans-polyprenyl-1,4-benzoquinol + H2O (R12658, EC 1.14.13.-). Catalysed by 2-octaprenyl-6-methoxyphenol hydroxylase: ECR091_17770.
Step 7: 2-Methoxy-6-all-trans-polyprenyl-1,4-benzoquinol <=> 5-Methoxy-2-methyl-3-(all-trans-polyprenyl)benzene-1,4-diol. S-Adenosyl-L-methionine + 2-Methoxy-6-all-trans-polyprenyl-1,4-benzoquinol <=> S-Adenosyl-L-homocysteine + 5-Methoxy-2-methyl-3-(all-trans-polyprenyl)benzene-1,4-diol (R09737, EC 2.1.1.201). Catalysed by demethylmenaquinone methyltransferase / 2-methoxy-6-polyprenyl-1,4-benzoquinol methylase: ubiE.
Step 8: 5-Methoxy-2-methyl-3-(all-trans-polyprenyl)benzene-1,4-diol <=> 3-Demethylubiquinol. 5-Methoxy-2-methyl-3-(all-trans-polyprenyl)benzene-1,4-diol + Reduced acceptor + Oxygen <=> 3-Demethylubiquinol + Acceptor + H2O (R12067, EC 1.14.99.60). Catalysed by 3-demethoxyubiquinol 3-hydroxylase: ubiF (ECR091_06160).
Step 9: 3-Demethylubiquinol <=> Ubiquinol. S-Adenosyl-L-methionine + 3-Demethylubiquinol <=> S-Adenosyl-L-homocysteine + Ubiquinol (R12657, EC 2.1.1.64). Catalysed by 2-polyprenyl-6-hydroxyphenyl methylase / 3-demethylubiquinone-9 3-methyltransferase: ECR091_14795.

## C5 isoprenoid biosynthesis, non-mevalonate pathway (module M00096, complete in this genome)
Step 1: D-Glyceraldehyde 3-phosphate + Pyruvate <=> 1-Deoxy-D-xylulose 5-phosphate. Pyruvate + D-Glyceraldehyde 3-phosphate <=> 1-Deoxy-D-xylulose 5-phosphate + CO2 (R05636, EC 2.2.1.7). Catalysed by 1-deoxy-D-xylulose-5-phosphate synthase: ECR091_04870.
Step 2: 1-Deoxy-D-xylulose 5-phosphate <=> 2-C-Methyl-D-erythritol 4-phosphate. 2-C-Methyl-D-erythritol 4-phosphate + NADP+ <=> 1-Deoxy-D-xylulose 5-phosphate + NADPH + H+ (R05688, EC 1.1.1.267). Catalysed by 1-deoxy-D-xylulose-5-phosphate reductoisomerase: ECR091_04050.
Step 3: 2-C-Methyl-D-erythritol 4-phosphate <=> 4-(Cytidine 5'-diphospho)-2-C-methyl-D-erythritol. 2-C-Methyl-D-erythritol 4-phosphate + CTP <=> 4-(Cytidine 5'-diphospho)-2-C-methyl-D-erythritol + Diphosphate (R05633, EC 2.7.7.60). Catalysed by 2-C-methyl-D-erythritol 4-phosphate cytidylyltransferase: ECR091_16950.
Step 4: 4-(Cytidine 5'-diphospho)-2-C-methyl-D-erythritol <=> 2-Phospho-4-(cytidine 5'-diphospho)-2-C-methyl-D-erythritol. 4-(Cytidine 5'-diphospho)-2-C-methyl-D-erythritol + ATP <=> 2-Phospho-4-(cytidine 5'-diphospho)-2-C-methyl-D-erythritol + ADP (R05634, EC 2.7.1.148). Catalysed by 4-diphosphocytidyl-2-C-methyl-D-erythritol kinase: ECR091_12090.
Step 5: 2-Phospho-4-(cytidine 5'-diphospho)-2-C-methyl-D-erythritol <=> 2-C-Methyl-D-erythritol 2,4-cyclodiphosphate. 2-Phospho-4-(cytidine 5'-diphospho)-2-C-methyl-D-erythritol <=> 2-C-Methyl-D-erythritol 2,4-cyclodiphosphate + CMP (R05637, EC 4.6.1.12). Catalysed by 2-C-methyl-D-erythritol 2,4-cyclodiphosphate synthase: ispF (ECR091_16945).
Step 6: 2-C-Methyl-D-erythritol 2,4-cyclodiphosphate <=> 1-Hydroxy-2-methyl-2-butenyl 4-diphosphate. 2-C-Methyl-D-erythritol 2,4-cyclodiphosphate + 2 Reduced ferredoxin <=> 1-Hydroxy-2-methyl-2-butenyl 4-diphosphate + H2O + 2 Oxidized ferredoxin (R08689, EC 1.17.7.1). Catalysed by (E)-4-hydroxy-3-methylbut-2-enyl-diphosphate synthase: ECR091_15780. Alternatively: 1-Hydroxy-2-methyl-2-butenyl 4-diphosphate + H2O + Oxidized flavodoxin <=> 2-C-Methyl-D-erythritol 2,4-cyclodiphosphate + Reduced flavodoxin (R10859, EC 1.17.7.3). Catalysed by (E)-4-hydroxy-3-methylbut-2-enyl-diphosphate synthase: ECR091_15780.
Step 7: 1-Hydroxy-2-methyl-2-butenyl 4-diphosphate <=> Isopentenyl diphosphate. 1-Hydroxy-2-methyl-2-butenyl 4-diphosphate + 2 Reduced ferredoxin + 2 H+ <=> Isopentenyl diphosphate + 2 Oxidized ferredoxin + H2O (R05884, EC 1.17.7.4). Catalysed by 4-hydroxy-3-methylbut-2-en-1-yl diphosphate reductase: ispH (ECR091_03405).
Step 8: Isopentenyl diphosphate <=> Dimethylallyl diphosphate (R01123, EC 5.3.3.2). Catalysed by isopentenyl-diphosphate Delta-isomerase: ECR091_17655.

## Phenylacetate degradation, phenylaxetate => acetyl-CoA/succinyl-CoA (module M00878, complete in this genome)
Step 1: Phenylacetic acid <=> Phenylacetyl-CoA. ATP + Phenylacetic acid + CoA <=> AMP + Diphosphate + Phenylacetyl-CoA (R02539, EC 6.2.1.30). Catalysed by phenylacetate-CoA ligase: ECR091_10085.
Step 2: Phenylacetyl-CoA <=> 2-(1,2-Epoxy-1,2-dihydrophenyl)acetyl-CoA. Phenylacetyl-CoA + Oxygen + NADPH + H+ <=> 2-(1,2-Epoxy-1,2-dihydrophenyl)acetyl-CoA + H2O + NADP+ (R09838, EC 1.14.13.149). Catalysed by ring-1,2-phenylacetyl-CoA epoxidase subunit PaaA: paaA (ECR091_10035); ring-1,2-phenylacetyl-CoA epoxidase subunit PaaB: paaB (ECR091_10040); ring-1,2-phenylacetyl-CoA epoxidase subunit PaaC: ECR091_10045; ring-1,2-phenylacetyl-CoA epoxidase subunit PaaD: ECR091_10050; ring-1,2-phenylacetyl-CoA epoxidase subunit PaaE: ECR091_10055.
Step 3: 2-(1,2-Epoxy-1,2-dihydrophenyl)acetyl-CoA <=> 2-Oxepin-2(3H)-ylideneacetyl-CoA (R09837, EC 5.3.3.18). Catalysed by 2-(1,2-epoxy-1,2-dihydrophenyl)acetyl-CoA isomerase: ECR091_10065.
Step 4: 2-Oxepin-2(3H)-ylideneacetyl-CoA <=> 3-Oxo-5,6-dehydrosuberyl-CoA semialdehyde. 2-Oxepin-2(3H)-ylideneacetyl-CoA + H2O <=> 3-Oxo-5,6-dehydrosuberyl-CoA semialdehyde (R09836, EC 3.3.2.12). Catalysed by oxepin-CoA hydrolase / 3-oxo-5,6-dehydrosuberyl-CoA semialdehyde dehydrogenase: ECR091_10030.
Step 5: 3-Oxo-5,6-dehydrosuberyl-CoA semialdehyde <=> 3-Oxo-5,6-dehydrosuberyl-CoA. 3-Oxo-5,6-dehydrosuberyl-CoA semialdehyde + NADP+ + H2O <=> 3-Oxo-5,6-dehydrosuberyl-CoA + NADPH + H+ (R09820, EC 1.2.1.91). Catalysed by oxepin-CoA hydrolase / 3-oxo-5,6-dehydrosuberyl-CoA semialdehyde dehydrogenase: ECR091_10030.
Step 6: 3-Oxo-5,6-dehydrosuberyl-CoA <=> 5-Carboxy-2-pentenoyl-CoA. 3-Oxo-5,6-dehydrosuberyl-CoA + CoA <=> 5-Carboxy-2-pentenoyl-CoA + Acetyl-CoA (R09839, EC 2.3.1.223). Catalysed by 3-oxo-5,6-didehydrosuberyl-CoA/3-oxoadipyl-CoA thiolase: ECR091_10080; 2-(1,2-epoxy-1,2-dihydrophenyl)acetyl-CoA isomerase: ECR091_10065.
Step 7: 5-Carboxy-2-pentenoyl-CoA <=> (3S)-3-Hydroxyadipyl-CoA. 5-Carboxy-2-pentenoyl-CoA + H2O <=> (3S)-3-Hydroxyadipyl-CoA (R06942, EC 4.2.1.17). Catalysed by enoyl-CoA hydratase: ECR091_10060; 3-hydroxyacyl-CoA dehydrogenase / enoyl-CoA hydratase / 3-hydroxybutyryl-CoA epimerase: fadJ; 3-hydroxyacyl-CoA dehydrogenase / enoyl-CoA hydratase / 3-hydroxybutyryl-CoA epimerase / enoyl-CoA isomerase: fadB.
Step 8: (3S)-3-Hydroxyadipyl-CoA <=> 3-Oxoadipyl-CoA. (3S)-3-Hydroxyadipyl-CoA + NAD+ <=> 3-Oxoadipyl-CoA + NADH + H+ (R06941, EC 1.1.1.157, 1.1.1.35). Catalysed by 3-hydroxybutyryl-CoA dehydrogenase: ECR091_10070; 3-hydroxyacyl-CoA dehydrogenase / enoyl-CoA hydratase / 3-hydroxybutyryl-CoA epimerase: fadJ; 3-hydroxyacyl-CoA dehydrogenase / enoyl-CoA hydratase / 3-hydroxybutyryl-CoA epimerase / enoyl-CoA isomerase: fadB.
Step 9: 3-Oxoadipyl-CoA <=> Succinyl-CoA. Succinyl-CoA + Acetyl-CoA <=> CoA + 3-Oxoadipyl-CoA (R00829, EC 2.3.1.16, 2.3.1.174). Catalysed by acetyl-CoA acyltransferase: fadI, fadA; 3-oxo-5,6-didehydrosuberyl-CoA/3-oxoadipyl-CoA thiolase: ECR091_10080.

## Thiamine biosynthesis, prokaryotes, AIR (+ DXP/tyrosine) => TMP/TPP (module M00127, complete in this genome)
Step 1: Sulfur-carrier protein <=> Adenylyl-[sulfur-carrier protein]. Sulfur-carrier protein + ATP <=> Adenylyl-[sulfur-carrier protein] + Diphosphate (R07459, EC 2.7.7.73). Catalysed by sulfur carrier protein ThiS adenylyltransferase: ECR091_01455.
Step 2: Adenylyl-[sulfur-carrier protein] <=> Thiocarboxy-[sulfur-carrier protein]. [Enzyme]-S-sulfanylcysteine + Adenylyl-[sulfur-carrier protein] + Reduced acceptor <=> AMP + Thiocarboxy-[sulfur-carrier protein] + [Enzyme]-cysteine + Acceptor (R07461, EC 2.8.1.4). Catalysed by tRNA uracil 4-sulfurtransferase: ECR091_04885.
Step 3: New starting compound: L-Tyrosine <=> Iminoglycine. L-Tyrosine + S-Adenosyl-L-methionine + Reduced acceptor <=> Iminoglycine + 4-Cresol + 5'-Deoxyadenosine + L-Methionine + Acceptor (R10246, EC 4.1.99.19). Catalysed by 2-iminoacetate synthase: thiH (ECR091_01440).
Step 4: 1-Deoxy-D-xylulose 5-phosphate + Iminoglycine + Thiocarboxy-[sulfur-carrier protein] <=> 2-[(2R,5Z)-2-Carboxy-4-methylthiazol-5(2H)-ylidene]ethyl phosphate. 1-Deoxy-D-xylulose 5-phosphate + Iminoglycine + Thiocarboxy-[sulfur-carrier protein] <=> 2-[(2R,5Z)-2-Carboxy-4-methylthiazol-5(2H)-ylidene]ethyl phosphate + Sulfur-carrier protein + 2 H2O (R10247, EC 2.8.1.10). Catalysed by thiazole synthase: ECR091_01445.
Step 5: 2-[(2R,5Z)-2-Carboxy-4-methylthiazol-5(2H)-ylidene]ethyl phosphate <=> 2-(2-Carboxy-4-methylthiazol-5-yl)ethyl phosphate. Reaction R09977. No gene is listed for this step.
Step 6: New starting compound: Aminoimidazole ribotide <=> 4-Amino-2-methyl-5-(phosphooxymethyl)pyrimidine. Aminoimidazole ribotide + S-Adenosyl-L-methionine <=> 4-Amino-2-methyl-5-(phosphooxymethyl)pyrimidine + 5'-Deoxyadenosine + L-Methionine + Formate + CO (R03472, EC 4.1.99.17). Catalysed by phosphomethylpyrimidine synthase: ECR091_01465.
Step 7: 4-Amino-2-methyl-5-(phosphooxymethyl)pyrimidine <=> 4-Amino-5-hydroxymethyl-2-methylpyrimidine diphosphate. ATP + 4-Amino-2-methyl-5-(phosphooxymethyl)pyrimidine <=> ADP + 4-Amino-5-hydroxymethyl-2-methylpyrimidine diphosphate (R04509, EC 2.7.4.7). Catalysed by hydroxymethylpyrimidine/phosphomethylpyrimidine kinase: ECR091_14245.
Step 8: 4-Amino-5-hydroxymethyl-2-methylpyrimidine diphosphate + 2-(2-Carboxy-4-methylthiazol-5-yl)ethyl phosphate <=> Thiamin monophosphate. 4-Amino-5-hydroxymethyl-2-methylpyrimidine diphosphate + 2-(2-Carboxy-4-methylthiazol-5-yl)ethyl phosphate <=> Thiamin monophosphate + Diphosphate + CO2 (R10712, EC 2.5.1.3). Catalysed by thiamine-phosphate pyrophosphorylase: ECR091_01460.
Step 9: Thiamin monophosphate <=> Thiamin diphosphate. ATP + Thiamin monophosphate <=> ADP + Thiamin diphosphate (R00617, EC 2.7.4.16). Catalysed by thiamine-monophosphate kinase: ECR091_04860.

## Deoxyribonucleotide biosynthesis, ADP/GDP/CDP/UDP => dATP/dGTP/dCTP/dUTP (module M00053, complete in this genome)
Step 1: ADP <=> dADP. dADP + Thioredoxin disulfide + H2O <=> Thioredoxin + ADP (R02017, EC 1.17.4.1). Catalysed by ribonucleoside-diphosphate reductase alpha chain: ECR091_14800, ECR091_16570; ribonucleoside-diphosphate reductase beta chain: ECR091_14805, ECR091_16575.
Step 2: dADP <=> dATP. ATP + dADP <=> ADP + dATP (R01137, EC 2.7.4.6). Catalysed by nucleoside-diphosphate kinase: ECR091_15795.
Step 3: New starting compound: GDP <=> dGDP. dGDP + Thioredoxin disulfide + H2O <=> GDP + Thioredoxin (R02019, EC 1.17.4.1). Catalysed by ribonucleoside-diphosphate reductase alpha chain: ECR091_14800, ECR091_16570; ribonucleoside-diphosphate reductase beta chain: ECR091_14805, ECR091_16575.
Step 4: dGDP <=> dGTP. ATP + dGDP <=> ADP + dGTP (R01857, EC 2.7.4.6). Catalysed by nucleoside-diphosphate kinase: ECR091_15795.
Step 5: New starting compound: CDP <=> dCDP. dCDP + Thioredoxin disulfide + H2O <=> Thioredoxin + CDP (R02024, EC 1.17.4.1). Catalysed by ribonucleoside-diphosphate reductase alpha chain: ECR091_14800, ECR091_16570; ribonucleoside-diphosphate reductase beta chain: ECR091_14805, ECR091_16575.
Step 6: dCDP <=> dCTP. ATP + dCDP <=> ADP + dCTP (R02326, EC 2.7.4.6). Catalysed by nucleoside-diphosphate kinase: ECR091_15795.
Step 7: New starting compound: UDP <=> dUDP. dUDP + Thioredoxin disulfide + H2O <=> Thioredoxin + UDP (R02018, EC 1.17.4.1). Catalysed by ribonucleoside-diphosphate reductase alpha chain: ECR091_14800, ECR091_16570; ribonucleoside-diphosphate reductase beta chain: ECR091_14805, ECR091_16575.
Step 8: dUDP <=> dUTP. ATP + dUDP <=> ADP + dUTP (R02331, EC 2.7.4.6). Catalysed by nucleoside-diphosphate kinase: ECR091_15795.

## KDO2-lipid A biosynthesis, Raetz pathway, LpxL-LpxM type (module M00060, complete in this genome)
Step 1: UDP-N-acetyl-alpha-D-glucosamine <=> UDP-3-O-(3-hydroxytetradecanoyl)-N-acetylglucosamine. (3R)-3-Hydroxytetradecanoyl-[acyl-carrier protein] + UDP-N-acetyl-alpha-D-glucosamine <=> Acyl-carrier protein + UDP-3-O-(3-hydroxytetradecanoyl)-N-acetylglucosamine (R04567, EC 2.3.1.129). Catalysed by UDP-N-acetylglucosamine acyltransferase: ECR091_04090.
Step 2: UDP-3-O-(3-hydroxytetradecanoyl)-N-acetylglucosamine <=> UDP-3-O-(3-hydroxytetradecanoyl)-D-glucosamine. UDP-3-O-(3-hydroxytetradecanoyl)-N-acetylglucosamine + H2O <=> UDP-3-O-(3-hydroxytetradecanoyl)-D-glucosamine + Acetate (R04587, EC 3.5.1.108). Catalysed by UDP-3-O-[3-hydroxymyristoyl] N-acetylglucosamine deacetylase: lpxC (ECR091_03675).
Step 3: UDP-3-O-(3-hydroxytetradecanoyl)-D-glucosamine <=> UDP-2,3-bis(3-hydroxytetradecanoyl)glucosamine. UDP-3-O-(3-hydroxytetradecanoyl)-D-glucosamine + (3R)-3-Hydroxytetradecanoyl-[acyl-carrier protein] <=> UDP-2,3-bis(3-hydroxytetradecanoyl)glucosamine + Acyl-carrier protein (R04550, EC 2.3.1.191). Catalysed by UDP-3-O-[3-hydroxymyristoyl] glucosamine N-acyltransferase: lpxD (ECR091_04080).
Step 4: UDP-2,3-bis(3-hydroxytetradecanoyl)glucosamine <=> Lipid X. UDP-2,3-bis(3-hydroxytetradecanoyl)glucosamine + H2O <=> UMP + Lipid X (R04549, EC 3.6.1.54). Catalysed by UDP-2,3-diacylglucosamine hydrolase: ECR091_05350.
Step 5: UDP-2,3-bis(3-hydroxytetradecanoyl)glucosamine + Lipid X <=> Lipid A disaccharide. UDP-2,3-bis(3-hydroxytetradecanoyl)glucosamine + Lipid X <=> UDP + Lipid A disaccharide (R04606, EC 2.4.1.182). Catalysed by lipid-A-disaccharide synthase: lpxB (ECR091_04095).
Step 6: Lipid A disaccharide <=> 2,3,2'3'-Tetrakis(3-hydroxytetradecanoyl)-D-glucosaminyl-1,6-beta-D-glucosamine 1,4'-bisphosphate. ATP + Lipid A disaccharide <=> ADP + 2,3,2'3'-Tetrakis(3-hydroxytetradecanoyl)-D-glucosaminyl-1,6-beta-D-glucosamine 1,4'-bisphosphate (R04657, EC 2.7.1.130). Catalysed by tetraacyldisaccharide 4'-kinase: lpxK (ECR091_07490).
Step 7: 2,3,2'3'-Tetrakis(3-hydroxytetradecanoyl)-D-glucosaminyl-1,6-beta-D-glucosamine 1,4'-bisphosphate <=> 3-Deoxy-D-manno-octulosonyl-lipid IV(A). 2,3,2'3'-Tetrakis(3-hydroxytetradecanoyl)-D-glucosaminyl-1,6-beta-D-glucosamine 1,4'-bisphosphate + CMP-3-deoxy-D-manno-octulosonate <=> 3-Deoxy-D-manno-octulosonyl-lipid IV(A) + CMP (R04658, EC 2.4.99.12). Catalysed by 3-deoxy-D-manno-octulosonic-acid transferase: ECR091_00835.
Step 8: 3-Deoxy-D-manno-octulosonyl-lipid IV(A) <=> KDO2-lipid IVA. 3-Deoxy-D-manno-octulosonyl-lipid IV(A) + CMP-3-deoxy-D-manno-octulosonate <=> KDO2-lipid IVA + CMP (R05074, EC 2.4.99.13). Catalysed by 3-deoxy-D-manno-octulosonic-acid transferase: ECR091_00835.
Step 9: KDO2-lipid IVA <=> Lauroyl-KDO2-lipid IV(A). Reaction R05146. No gene is listed for this step.
Step 10: Lauroyl-KDO2-lipid IV(A) <=> KDO2-lipid A. Reaction R05075. No gene is listed for this step.

## Gluconeogenesis, oxaloacetate => fructose-6P (module M00003, complete in this genome)
Step 1: Oxaloacetate <=> Phosphoenolpyruvate. ATP + Oxaloacetate <=> ADP + Phosphoenolpyruvate + CO2 (R00341, EC 4.1.1.49). Catalysed by phosphoenolpyruvate carboxykinase (ATP): ECR091_20370.
Step 2: Phosphoenolpyruvate <=> 2-Phospho-D-glycerate. Reaction R00658 (eno), as in step 9 of module M00001.
Step 3: 2-Phospho-D-glycerate <=> 3-Phospho-D-glycerate. Reaction R01518 (gpmA, ECR091_00930, ECR091_03285), as in step 8 of module M00001.
Step 4: 3-Phospho-D-glycerate <=> 3-Phospho-D-glyceroyl phosphate. Reaction R01512 (ECR091_17830), as in step 7 of module M00001.
Step 5: 3-Phospho-D-glyceroyl phosphate <=> D-Glyceraldehyde 3-phosphate. Reaction R01061 (ECR091_08560, ECR091_12550), as in step 6 of module M00001.
Step 6: D-Glyceraldehyde 3-phosphate <=> Glycerone phosphate. Reaction R01015 (ECR091_21530), as in step 5 of module M00001.
Step 7: Glycerone phosphate + D-Glyceraldehyde 3-phosphate <=> D-Fructose 1,6-bisphosphate. Reaction R01068 (ECR091_01875, ECR091_17825, ECR091_14220), as in step 4 of module M00001.
Step 8: D-Fructose 1,6-bisphosphate <=> D-Fructose 6-phosphate. D-Fructose 1,6-bisphosphate + H2O <=> D-Fructose 6-phosphate + Orthophosphate (R00762, EC 3.1.3.11). Catalysed by fructose-1,6-bisphosphatase II: ECR091_17850, ECR091_21510; fructose-1,6-bisphosphatase I: ECR091_02525.

## Siroheme biosynthesis, glutamyl-tRNA => siroheme (module M00846, complete in this genome)
Step 1: L-Glutamyl-tRNA(Glu) <=> (S)-4-Amino-5-oxopentanoate. Reaction R04109 (hemA), as in step 2 of module M00121.
Step 2: (S)-4-Amino-5-oxopentanoate <=> 5-Aminolevulinate. Reaction R02272 (ECR091_03965), as in step 3 of module M00121.
Step 3: 5-Aminolevulinate <=> Porphobilinogen. Reaction R00036 (ECR091_04625), as in step 4 of module M00121.
Step 4: Porphobilinogen <=> Hydroxymethylbilane. Reaction R00084 (hemC), as in step 5 of module M00121.
Step 5: Hydroxymethylbilane <=> Uroporphyrinogen III. Reaction R03165 (hemD), as in step 6 of module M00121.
Step 6: Uroporphyrinogen III <=> Precorrin 2. 2 S-Adenosyl-L-methionine + Uroporphyrinogen III <=> 2 S-Adenosyl-L-homocysteine + Precorrin 2 (R03194, EC 2.1.1.107). Catalysed by uroporphyrin-III C-methyltransferase / precorrin-2 dehydrogenase / sirohydrochlorin ferrochelatase: ECR091_16980, cysG (ECR091_20260); uroporphyrin-III C-methyltransferase: ECR091_01070.
Step 7: Precorrin 2 <=> Sirohydrochlorin. Precorrin 2 + NAD+ <=> Sirohydrochlorin + NADH + H+ (R03947, EC 1.3.1.76). Catalysed by uroporphyrin-III C-methyltransferase / precorrin-2 dehydrogenase / sirohydrochlorin ferrochelatase: ECR091_16980, cysG.
Step 8: Sirohydrochlorin <=> Siroheme. Siroheme + 2 H+ <=> Fe2+ + Sirohydrochlorin (R02864, EC 4.99.1.4). Catalysed by uroporphyrin-III C-methyltransferase / precorrin-2 dehydrogenase / sirohydrochlorin ferrochelatase: ECR091_16980, cysG.

## Ubiquinone biosynthesis, O2-independent, prokaryotes, chorismate (+ polyprenyl-PP) => ubiquinol (module M00989, complete in this genome)
Step 1: Chorismate <=> 4-Hydroxybenzoate. Reaction R01302 (ubiC), as in step 1 of module M00117.
Step 2: 4-Hydroxybenzoate + all-trans-Polyprenyl diphosphate <=> 4-Hydroxy-3-polyprenylbenzoate. Reaction R05000 (ubiA), as in step 2 of module M00117.
Step 3: 4-Hydroxy-3-polyprenylbenzoate <=> 2-Polyprenylphenol. Reaction R04985 (ECR091_01235, ECR091_15125, ECR091_16895), as in step 3 of module M00117.
Step 4: 2-Polyprenylphenol <=> 2-Polyprenyl-6-hydroxyphenol. 2-Polyprenylphenol + Prephenate + Acceptor <=> 2-Polyprenyl-6-hydroxyphenol + Phenylpyruvate + CO2 + Reduced acceptor (R13439, EC 1.97.1.15). Catalysed by 2-(all-trans-polyprenyl)phenol 6-hydroxylase (prephenate) UbiU: ECR091_19215; 2-(all-trans-polyprenyl)phenol 6-hydroxylase (prephenate) UbiV: ECR091_19220.
Step 5: 2-Polyprenyl-6-hydroxyphenol <=> 2-Polyprenyl-6-methoxyphenol. Reaction R08769 (ECR091_14795), as in step 5 of module M00117.
Step 6: 2-Polyprenyl-6-methoxyphenol <=> 2-Methoxy-6-all-trans-polyprenyl-1,4-benzoquinol. 2-Polyprenyl-6-methoxyphenol + Prephenate + Acceptor <=> 2-Methoxy-6-all-trans-polyprenyl-1,4-benzoquinol + Phenylpyruvate + CO2 + Reduced acceptor (R13440, EC 1.97.1.15). Catalysed by 2-(all-trans-polyprenyl)phenol 6-hydroxylase (prephenate) UbiU: ECR091_19215; 2-(all-trans-polyprenyl)phenol 6-hydroxylase (prephenate) UbiV: ECR091_19220.
Step 7: 2-Methoxy-6-all-trans-polyprenyl-1,4-benzoquinol <=> 5-Methoxy-2-methyl-3-(all-trans-polyprenyl)benzene-1,4-diol. Reaction R09737 (ubiE), as in step 7 of module M00117.
Step 8: 5-Methoxy-2-methyl-3-(all-trans-polyprenyl)benzene-1,4-diol <=> 3-Demethylubiquinol. 5-Methoxy-2-methyl-3-(all-trans-polyprenyl)benzene-1,4-diol + Prephenate + Acceptor <=> 3-Demethylubiquinol + Phenylpyruvate + CO2 + Reduced acceptor (R13441, EC 1.97.1.15). Catalysed by 2-(all-trans-polyprenyl)phenol 6-hydroxylase (prephenate) UbiU: ECR091_19215; 2-(all-trans-polyprenyl)phenol 6-hydroxylase (prephenate) UbiV: ECR091_19220.
Step 9: 3-Demethylubiquinol <=> Ubiquinol. Reaction R12657 (ECR091_14795), as in step 9 of module M00117.

## PreQ1 biosynthesis, GTP => 7-Aminomethyl-7-deazaguanine (module M00988, complete in this genome)
Step 1: GTP <=> Formamidopyrimidine nucleoside triphosphate. Reaction R00428 (folE), as in step 1 of module M00126.
Step 2: Formamidopyrimidine nucleoside triphosphate <=> 2,5-Diaminopyrimidine nucleoside triphosphate. Reaction R05046 (folE), as in step 2 of module M00126.
Step 3: 2,5-Diaminopyrimidine nucleoside triphosphate <=> 2,5-Diamino-6-(5'-triphosphoryl-3',4'-trihydroxy-2'-oxopentyl)-amino-4-oxopyrimidine. Reaction R05048 (folE), as in step 3 of module M00126.
Step 4: 2,5-Diamino-6-(5'-triphosphoryl-3',4'-trihydroxy-2'-oxopentyl)-amino-4-oxopyrimidine <=> 7,8-Dihydroneopterin 3'-triphosphate. Reaction R04639 (folE), as in step 4 of module M00126.
Step 5: 7,8-Dihydroneopterin 3'-triphosphate <=> 6-Carboxy-5,6,7,8-tetrahydropterin. 7,8-Dihydroneopterin 3'-triphosphate + H2O <=> 6-Carboxy-5,6,7,8-tetrahydropterin + Acetaldehyde + Triphosphate (R09959, EC 4.1.2.50). Catalysed by 6-pyruvoyltetrahydropterin/6-carboxytetrahydropterin synthase: ECR091_17005.
Step 6: 6-Carboxy-5,6,7,8-tetrahydropterin <=> 7-Carboxy-7-carbaguanine. 6-Carboxy-5,6,7,8-tetrahydropterin <=> 7-Carboxy-7-carbaguanine + Ammonia (R10002, EC 4.3.99.3). Catalysed by 7-carboxy-7-deazaguanine synthase: ECR091_17025.
Step 7: 7-Carboxy-7-carbaguanine <=> 7-Cyano-7-carbaguanine. 2 ATP + Ammonia + 7-Carboxy-7-carbaguanine <=> 2 AMP + 2 Diphosphate + 7-Cyano-7-carbaguanine (R09978, EC 6.3.4.20). Catalysed by 7-cyano-7-deazaguanine synthase: ECR091_05035.
Step 8: 7-Cyano-7-carbaguanine <=> 7-Aminomethyl-7-carbaguanine. 7-Aminomethyl-7-carbaguanine + 2 NADP+ <=> 7-Cyano-7-carbaguanine + 2 NADPH + 2 H+ (R07605, EC 1.7.1.13). Catalysed by 7-cyano-7-deazaguanine reductase: queF (ECR091_17125).

## Shikimate pathway, phosphoenolpyruvate + erythrose-4P => chorismate (module M00022, complete in this genome)
Step 1: Phosphoenolpyruvate + D-Erythrose 4-phosphate <=> 2-Dehydro-3-deoxy-D-arabino-heptonate 7-phosphate. Phosphoenolpyruvate + D-Erythrose 4-phosphate + H2O <=> 2-Dehydro-3-deoxy-D-arabino-heptonate 7-phosphate + Orthophosphate (R01826, EC 2.5.1.54). Catalysed by 3-deoxy-7-phosphoheptulonate synthase: ECR091_06515, ECR091_08925, ECR091_16265.
Step 2: 2-Dehydro-3-deoxy-D-arabino-heptonate 7-phosphate <=> 3-Dehydroquinate. 2-Dehydro-3-deoxy-D-arabino-heptonate 7-phosphate <=> 3-Dehydroquinate + Orthophosphate (R03083, EC 4.2.3.4). Catalysed by 3-dehydroquinate synthase: aroB (ECR091_20295).
Step 3: 3-Dehydroquinate <=> 3-Dehydroshikimate. 3-Dehydroquinate <=> 3-Dehydroshikimate + H2O (R03084, EC 4.2.1.10). Catalysed by 3-dehydroquinate dehydratase II: ECR091_19730.
Step 4: 3-Dehydroshikimate <=> Shikimate. Shikimate + NADP+ <=> 3-Dehydroshikimate + NADPH + H+ (R02413, EC 1.1.1.25). Catalysed by shikimate dehydrogenase: ECR091_19850.
Step 5: Shikimate <=> Shikimate 3-phosphate. ATP + Shikimate <=> ADP + Shikimate 3-phosphate (R02412, EC 2.7.1.71). Catalysed by shikimate kinase: ECR091_04715, aroK (ECR091_20300).
Step 6: Shikimate 3-phosphate <=> 5-O-(1-Carboxyvinyl)-3-phosphoshikimate. Phosphoenolpyruvate + Shikimate 3-phosphate <=> Orthophosphate + 5-O-(1-Carboxyvinyl)-3-phosphoshikimate (R03460, EC 2.5.1.19). Catalysed by 3-phosphoshikimate 1-carboxyvinyltransferase: ECR091_07460.
Step 7: 5-O-(1-Carboxyvinyl)-3-phosphoshikimate <=> Chorismate. 5-O-(1-Carboxyvinyl)-3-phosphoshikimate <=> Chorismate + Orthophosphate (R01714, EC 4.2.3.5). Catalysed by chorismate synthase: ECR091_15215.

## NAD biosynthesis, aspartate => quinolinate => NAD (module M00115, complete in this genome)
Step 1: L-Aspartate <=> Iminoaspartate. L-Aspartate + Oxygen <=> Iminoaspartate + Hydrogen peroxide (R00481, EC 1.4.3.16). Catalysed by L-aspartate oxidase: ECR091_16120. Alternatively: L-Aspartate + NAD+ <=> Iminoaspartate + NADH + H+ (R07410, EC 1.4.1.21). Catalysed by aspartate dehydrogenase: ECR091_17890. Alternatively: L-Aspartate + NADP+ <=> Iminoaspartate + NADPH + H+ (R07407, EC 1.4.1.21). Catalysed by aspartate dehydrogenase: ECR091_17890.
Step 2: Iminoaspartate <=> Quinolinate. Quinolinate + 2 H2O + Orthophosphate <=> Iminoaspartate + Glycerone phosphate (R04292, EC 2.5.1.72). Catalysed by quinolinate synthase: ECR091_06495.
Step 3: Quinolinate <=> Nicotinate D-ribonucleotide. Nicotinate D-ribonucleotide + Diphosphate + CO2 <=> Quinolinate + 5-Phospho-alpha-D-ribose 1-diphosphate (R03348, EC 2.4.2.19). Catalysed by nicotinate-nucleotide pyrophosphorylase (carboxylating): ECR091_03730.
Step 4: Nicotinate D-ribonucleotide <=> Deamino-NAD+. ATP + Nicotinate D-ribonucleotide <=> Diphosphate + Deamino-NAD+ (R03005, EC 2.7.7.1, 2.7.7.18). Catalysed by nicotinate-nucleotide adenylyltransferase: ECR091_06085; HTH-type transcriptional regulator, transcriptional repressor of NAD biosynthesis genes: ECR091_01735, ECR091_03250.
Step 5: Deamino-NAD+ <=> NAD+. ATP + Deamino-NAD+ + Ammonia <=> AMP + Diphosphate + NAD+ (R00189, EC 6.3.1.5). Catalysed by NAD+ synthase: nadE (ECR091_08705).

## Pyridoxal phosphate biosynthesis, erythrose-4P => pyridoxal-P (module M00124, complete in this genome)
Step 1: D-Erythrose 4-phosphate <=> 4-Phospho-D-erythronate. D-Erythrose 4-phosphate + NAD+ + H2O <=> 4-Phospho-D-erythronate + NADH + H+ (R01825, EC 1.2.1.72). Catalysed by D-erythrose 4-phosphate dehydrogenase: gapA (ECR091_17835).
Step 2: 4-Phospho-D-erythronate <=> 2-Oxo-3-hydroxy-4-phosphobutanoate. 4-Phospho-D-erythronate + NAD+ <=> 2-Oxo-3-hydroxy-4-phosphobutanoate + NADH + H+ (R04210, EC 1.1.1.290). Catalysed by erythronate-4-phosphate dehydrogenase: ECR091_15170.
Step 3: 2-Oxo-3-hydroxy-4-phosphobutanoate <=> O-Phospho-4-hydroxy-L-threonine. O-Phospho-4-hydroxy-L-threonine + 2-Oxoglutarate <=> 2-Oxo-3-hydroxy-4-phosphobutanoate + L-Glutamate (R05085, EC 2.6.1.52). Catalysed by phosphoserine aminotransferase: ECR091_07455.
Step 4: O-Phospho-4-hydroxy-L-threonine <=> 2-Amino-3-oxo-4-phosphonooxybutyrate. O-Phospho-4-hydroxy-L-threonine + NAD+ <=> 2-Amino-3-oxo-4-phosphonooxybutyrate + NADH + H+ (R05681, EC 1.1.1.262). Catalysed by 4-hydroxythreonine-4-phosphate dehydrogenase: pdxA (ECR091_03465).
Step 5: 2-Amino-3-oxo-4-phosphonooxybutyrate <=> 3-Amino-2-oxopropyl phosphate. 2-Amino-3-oxo-4-phosphonooxybutyrate <=> 3-Amino-2-oxopropyl phosphate + CO2 (R07406, EC 1.1.1.262). Catalysed by 4-hydroxythreonine-4-phosphate dehydrogenase: pdxA.
Step 6: 3-Amino-2-oxopropyl phosphate <=> Pyridoxine phosphate. 3-Amino-2-oxopropyl phosphate + 1-Deoxy-D-xylulose 5-phosphate <=> Pyridoxine phosphate + Orthophosphate + 2 H2O (R05838, EC 2.6.99.2). Catalysed by pyridoxine 5-phosphate synthase: ECR091_16010.
Step 7: Pyridoxine phosphate <=> Pyridoxal phosphate. Pyridoxine phosphate + Oxygen <=> Hydrogen peroxide + Pyridoxal phosphate (R00278, EC 1.4.3.5). Catalysed by pyridoxamine 5'-phosphate oxidase: ECR091_09415.

## UDP-MurNAc biosynthesis, Fru-6P => UDP-MurNAc (module M00995, complete in this genome)
Step 1: D-Fructose 6-phosphate <=> D-Glucosamine 6-phosphate. L-Glutamine + D-Fructose 6-phosphate <=> L-Glutamate + D-Glucosamine 6-phosphate (R00768, EC 2.6.1.16). Catalysed by glutamine---fructose-6-phosphate transaminase (isomerizing): ECR091_00135.
Step 2: D-Glucosamine 6-phosphate <=> alpha-D-Glucosamine 1-phosphate. alpha-D-Glucosamine 1-phosphate <=> D-Glucosamine 6-phosphate (R02060, EC 5.4.2.10). Catalysed by phosphoglucosamine mutase: glmM (ECR091_19305).
Step 3: alpha-D-Glucosamine 1-phosphate <=> N-Acetyl-alpha-D-glucosamine 1-phosphate. Acetyl-CoA + alpha-D-Glucosamine 1-phosphate <=> CoA + N-Acetyl-alpha-D-glucosamine 1-phosphate (R05332, EC 2.3.1.157). Catalysed by bifunctional UDP-N-acetylglucosamine pyrophosphorylase / glucosamine-1-phosphate N-acetyltransferase: glmU (ECR091_00130).
Step 4: N-Acetyl-alpha-D-glucosamine 1-phosphate <=> UDP-N-acetyl-alpha-D-glucosamine. UTP + N-Acetyl-alpha-D-glucosamine 1-phosphate <=> Diphosphate + UDP-N-acetyl-alpha-D-glucosamine (R00416, EC 2.7.7.23). Catalysed by bifunctional UDP-N-acetylglucosamine pyrophosphorylase / glucosamine-1-phosphate N-acetyltransferase: glmU.
Step 5: UDP-N-acetyl-alpha-D-glucosamine <=> UDP-N-acetyl-3-(1-carboxyvinyl)-D-glucosamine. Phosphoenolpyruvate + UDP-N-acetyl-alpha-D-glucosamine <=> UDP-N-acetyl-3-(1-carboxyvinyl)-D-glucosamine + Orthophosphate (R00660, EC 2.5.1.7). Catalysed by UDP-N-acetylglucosamine 1-carboxyvinyltransferase: ECR091_19380.
Step 6: UDP-N-acetyl-3-(1-carboxyvinyl)-D-glucosamine <=> UDP-N-acetylmuramate. UDP-N-acetylmuramate + NAD+ <=> UDP-N-acetyl-3-(1-carboxyvinyl)-D-glucosamine + NADH + H+ (R03191, EC 1.3.1.98). Catalysed by UDP-N-acetylmuramate dehydrogenase: murB (ECR091_20990). Alternatively: UDP-N-acetylmuramate + NADP+ <=> UDP-N-acetyl-3-(1-carboxyvinyl)-D-glucosamine + NADPH + H+ (R03192, EC 1.3.1.98). Catalysed by UDP-N-acetylmuramate dehydrogenase: murB.

## Tryptophan biosynthesis, chorismate => tryptophan (module M00023, complete in this genome)
Step 1: Chorismate <=> Anthranilate. Chorismate + Ammonia <=> Anthranilate + Pyruvate + H2O (R00985, EC 4.1.3.27). Catalysed by anthranilate synthase component I: ECR091_11700; anthranilate synthase/phosphoribosyltransferase: ECR091_11705. Alternatively: Chorismate + L-Glutamine <=> Anthranilate + Pyruvate + L-Glutamate (R00986, EC 4.1.3.27). Catalysed by anthranilate synthase component I: ECR091_11700; anthranilate synthase/phosphoribosyltransferase: ECR091_11705.
Step 2: Anthranilate <=> N-(5-Phospho-D-ribosyl)anthranilate. N-(5-Phospho-D-ribosyl)anthranilate + Diphosphate <=> Anthranilate + 5-Phospho-alpha-D-ribose 1-diphosphate (R01073, EC 2.4.2.18). Catalysed by anthranilate synthase/phosphoribosyltransferase: ECR091_11705.
Step 3: N-(5-Phospho-D-ribosyl)anthranilate <=> 1-(2-Carboxyphenylamino)-1-deoxy-D-ribulose 5-phosphate (R03509, EC 5.3.1.24). Catalysed by indole-3-glycerol phosphate synthase / phosphoribosylanthranilate isomerase: ECR091_11710.
Step 4: 1-(2-Carboxyphenylamino)-1-deoxy-D-ribulose 5-phosphate <=> Indoleglycerol phosphate. 1-(2-Carboxyphenylamino)-1-deoxy-D-ribulose 5-phosphate <=> Indoleglycerol phosphate + CO2 + H2O (R03508, EC 4.1.1.48). Catalysed by indole-3-glycerol phosphate synthase / phosphoribosylanthranilate isomerase: ECR091_11710.
Step 5: Indoleglycerol phosphate <=> L-Tryptophan. L-Serine + Indoleglycerol phosphate <=> L-Tryptophan + D-Glyceraldehyde 3-phosphate + H2O (R02722, EC 4.2.1.20). Catalysed by tryptophan synthase alpha chain: ECR091_11720; tryptophan synthase beta chain: ECR091_11715.

## De novo pyrimidine biosynthesis, glutamine (+ PRPP) => UMP (module M00051, complete in this genome)
Step 1: L-Glutamine <=> Carbamoyl phosphate. 2 ATP + L-Glutamine + HCO3- + H2O <=> 2 ADP + Orthophosphate + L-Glutamate + Carbamoyl phosphate (R00575, EC 6.3.5.5). Catalysed by carbamoyl-phosphate synthase large subunit: carB (ECR091_03420); carbamoyl-phosphate synthase small subunit: ECR091_03415.
Step 2: Carbamoyl phosphate <=> N-Carbamoyl-L-aspartate. Carbamoyl phosphate + L-Aspartate <=> Orthophosphate + N-Carbamoyl-L-aspartate (R01397, EC 2.1.3.2). Catalysed by aspartate carbamoyltransferase catalytic subunit: ECR091_02655; aspartate carbamoyltransferase regulatory subunit: ECR091_02650.
Step 3: N-Carbamoyl-L-aspartate <=> (S)-Dihydroorotate. (S)-Dihydroorotate + H2O <=> N-Carbamoyl-L-aspartate (R01993, EC 3.5.2.3). Catalysed by dihydroorotase: ECR091_02575, ECR091_08065.
Step 4: (S)-Dihydroorotate <=> Orotate. (S)-Dihydroorotate + Quinone <=> Orotate + Hydroquinone (R01868, EC 1.3.5.2). Catalysed by dihydroorotate dehydrogenase: ECR091_07605.
